Carotenoid biosynthesis in an organism or community that the file does not name
Subsystem of 7120_Two-cell_model (extrevaro/CYANICA), a genome-scale metabolic model of an organism or community that the file does not name. It holds 88 reactions and 14 genes.

reaction | equation | compartment | EC | gene rule | PMID
R02065: Geranylgeranyl-diphosphate:geranylgeranyl-diphosphate | 2 Geranylgeranyl diphosphate => PPi + Prephytoene diphosphate | vegetative cell cytoplasm | 2.5.1.32, 5.5.1.19 | alr1833 | -
R04218: prephytoene diphosphate:geranylgeranyl-diphosphate | Prephytoene diphosphate <=> PPi + 15-cis-Phytoene | vegetative cell cytoplasm | 2.5.1.32, 5.5.1.19 | alr1833 | -
R09653m: 15-cis-phytoene:plastoquinone oxidoreductase | NADP+ + 15-cis-Phytoene => H+ + NADPH + 15,9'-dicis-Phytofluene | vegetative cell cytoplasm | 1.3.5.5 | alr1832 | -
R09654m: 15,9'-dicis-phytofluene:plastoquinone oxidoreductase | NADP+ + 15,9'-dicis-Phytofluene => H+ + NADPH + 9,15,9'-tricis-zeta-Carotene | vegetative cell cytoplasm | 1.3.5.5 | alr1832 | -
R09655: 15-cis-zeta-carotene isomerase | 9,15,9'-tricis-zeta-Carotene <=> 9,9'-dicis-zeta-Carotene | vegetative cell cytoplasm | 5.2.1.12 | alr3954 | -
R09656m: 9,9'-dicis-zeta-carotene:quinone oxidoreductase | H+ + O2 + NADPH + 9,9'-dicis-zeta-Carotene => 2 H2O + 7,9,9'-tricis-Neurosporene | vegetative cell cytoplasm | 1.3.5.6 | all2382 | -
R09658m: 7,9,9'-tricis-neurosporene:quinone oxidoreductase | H+ + O2 + NADPH + 7,9,9'-tricis-Neurosporene => 2 H2O + 7,9,7',9'-tetracis-Lycopene | vegetative cell cytoplasm | 1.3.5.6 | all2382 | -
R07512: rxn07343 | 7,9,7',9'-tetracis-Lycopene <=> Lycopene | vegetative cell cytoplasm | 5.2.1.13 | alr2064 | -
R04800m: Neurosporene, hydrogen-donor:oxygen oxidoreductase | O2 + FADH2 + all-trans-Neurosporene <=> 2 H2O + FAD + Lycopene | vegetative cell cytoplasm | 1.3.5.6, 1.3.99.26, 1.3.99.28, 1.3.99.30, 1.3.99.31 | all2382 or all7255 or alr1832 | -
R05341: rxn03646 | Lycopene <=> gamma-Carotene | vegetative cell cytoplasm | 2.5.1.32, 5.5.1.19 | alr0920 or alr3524 | -
R03824: rxn11574 | gamma-Carotene <=> beta-Carotene | vegetative cell cytoplasm | 2.5.1.32, 5.5.1.19 | alr0920 or alr3524 | -
R07558: rxn07389 | H+ + O2 + NADH + beta-Carotene => H2O + NAD+ + beta-Cryptoxanthin | vegetative cell cytoplasm | 1.14.13.129 | alr4009 | -
R07559: rxn07390 | H+ + O2 + NADH + beta-Cryptoxanthin => H2O + NAD+ + Zeaxanthin | vegetative cell cytoplasm | 1.14.13.129 | alr4009 | -
R07571: rxn07402 | Zeaxanthin <=> Adonixanthin | vegetative cell cytoplasm | - | alr3189 | -
R07569: rxn07400 | H+ + O2 + NADH + 3'-Hydroxyechinenone <=> H2O + NAD+ + Adonixanthin | vegetative cell cytoplasm | 1.14.13.129 | alr4009 | -
R07570: 3-hydroxyechinenone,NADH:oxygen 3'-oxidoreductase | H+ + O2 + NADH + 3-Hydroxyechinenone <=> H2O + NAD+ + Adonixanthin | vegetative cell cytoplasm | 1.14.13.129 | alr4009 | -
R07573: rxn07404 | Adonixanthin <=> Astaxanthin | vegetative cell cytoplasm | - | alr3189 | -
R07572: rxn07403 | H+ + O2 + NADH + Phoenicoxanthin <=> H2O + NAD+ + Astaxanthin | vegetative cell cytoplasm | 1.14.13.129 | alr4009 | -
R07564: rxn07395 | beta-Cryptoxanthin <=> 3'-Hydroxyechinenone | vegetative cell cytoplasm | - | alr3189 | -
R07561: rxn07392 | H+ + O2 + NADH + Echinenone <=> H2O + NAD+ + 3'-Hydroxyechinenone | vegetative cell cytoplasm | 1.14.13.129 | alr4009 | -
R07566: rxn07397 | 3'-Hydroxyechinenone <=> Phoenicoxanthin | vegetative cell cytoplasm | - | alr3189 | -
R07567 | 3-Hydroxyechinenone <=> Phoenicoxanthin | vegetative cell cytoplasm | - | alr3189 | -
R07568: rxn07399 | H+ + O2 + NADH + Canthaxanthin <=> H2O + NAD+ + Phoenicoxanthin | vegetative cell cytoplasm | 1.14.13.129 | alr4009 | -
R07565 | beta-Cryptoxanthin <=> 3-Hydroxyechinenone | vegetative cell cytoplasm | - | alr3189 | -
R07857: rxn07647 | beta-Carotene <=> beta-Isorenieratene | vegetative cell cytoplasm | - | alr2785 | -
R07858: rxn07648 | beta-Isorenieratene <=> Isorenieratene | vegetative cell cytoplasm | - | alr2785 | -
RA0102 | O2 + NADPH + beta-Carotene => 2 H+ + H2O + NADP+ + Echinenone | vegetative cell cytoplasm | 1.14.99.- | all3744 | -
R07562: echinenone,NADH:oxygen 3-oxidoreductase | H+ + O2 + NADH + Echinenone => H2O + NAD+ + 3-Hydroxyechinenone | vegetative cell cytoplasm | 1.14.13.129 | alr4009 | -
R07563m: rxn07394 | Echinenone + O2 => Canthaxanthin + H2O | vegetative cell cytoplasm | - | all3744 or alr3189 | -
R07519: rxn07350 | H2O + Lycopene => 1-Hydroxy-1,2-dihydrolycopene | vegetative cell cytoplasm | 4.2.1.131 | all0144 | -
RN0019 | NADPH + 1-Hydroxy-1,2-dihydrolycopene => H+ + NADP+ + 1'-Hydroxy-gamma-carotene | vegetative cell cytoplasm | - | alr3524 | -
RN0020 | H2O + 1'-Hydroxy-gamma-carotene => 2 H+ + Plectaniaxanthin | vegetative cell cytoplasm | - | - | -
RN0021 | H2O + Plectaniaxanthin => 2 H+ + Myxol | vegetative cell cytoplasm | - | alr4009 | -
RN0022 | GDP-L-fucose + Myxol => GDP + (3R,2'S)-Myxol 2'-alpha-L-fucoside | vegetative cell cytoplasm | - | all0143 | -
R07557m: rxn07388 | O2 + NADPH + (3R,2'S)-Myxol 2'-alpha-L-fucoside => 2 H+ + H2O + NADP+ + (3S,2'S)-4-Ketomyxol 2'-alpha-L-fucoside | vegetative cell cytoplasm | - | alr3189 | -
R09692m: 15-cis-phytoene:acceptor oxidoreductase | FAD + 15-cis-Phytoene <=> FADH2 + all-trans-Phytofluene | vegetative cell cytoplasm | 1.3.99.28, 1.3.99.29, 1.3.99.30, 1.3.99.31 | all7255 | -
R04786m: rxn11619 | FAD + all-trans-Phytoene <=> FADH2 + all-trans-Phytofluene | vegetative cell cytoplasm | 1.3.5.5 | alr1832 | -
R04787m: rxn11620 | FAD + all-trans-Phytofluene <=> FADH2 + all-trans-zeta-Carotene | vegetative cell cytoplasm | 1.3.5.5, 1.3.99.26, 1.3.99.28, 1.3.99.30, 1.3.99.31 | all2382 or all7255 or alr1832 | -
R04798m: zeta-Carotene, hydrogen-donor:oxygen oxidoreductase | O2 + FADH2 + all-trans-zeta-Carotene <=> 2 H2O + FAD + all-trans-Neurosporene | vegetative cell cytoplasm | 1.3.5.6, 1.3.99.26, 1.3.99.28, 1.3.99.30, 1.3.99.31 | all2382 or all7255 or alr1832 | -
RA0096 | H+ + O2 + NADPH + all-trans-Neurosporene => 2 H2O + NADP+ + Lycopene | vegetative cell cytoplasm | 1.3.5.6 | all2382 | -
RA0095 | H+ + O2 + NADPH + all-trans-zeta-Carotene => 2 H2O + NADP+ + all-trans-Neurosporene | vegetative cell cytoplasm | 1.3.5.6 | all2382 | -
RA0094 | NADP+ + all-trans-Phytofluene => H+ + NADPH + all-trans-zeta-Carotene | vegetative cell cytoplasm | 1.14.99.- | alr1832 | -
R07270: prephytoene diphosphate:geranylgeranyl-diphosphate | Prephytoene diphosphate => PPi + all-trans-Phytoene | vegetative cell cytoplasm | 2.5.1.32, 5.5.1.19 | alr1833 | -
RA0093 | NADP+ + all-trans-Phytoene => H+ + NADPH + all-trans-Phytofluene | vegetative cell cytoplasm | 1.14.99.- | alr1832 | -
hR02065: R02065 | 2 Geranylgeranyl diphosphate => PPi + Prephytoene diphosphate | heterocyst cytoplasm | 2.5.1.32, 5.5.1.19 | alr1833 | -
hR04218: R04218 | Prephytoene diphosphate <=> PPi + 15-cis-Phytoene | heterocyst cytoplasm | 2.5.1.32, 5.5.1.19 | alr1833 | -
hR09653m: R09653m | NADP+ + 15-cis-Phytoene => H+ + NADPH + 15,9'-dicis-Phytofluene | heterocyst cytoplasm | 1.3.5.5 | alr1832 | -
hR09654m: R09654m | NADP+ + 15,9'-dicis-Phytofluene => H+ + NADPH + 9,15,9'-tricis-zeta-Carotene | heterocyst cytoplasm | 1.3.5.5 | alr1832 | -
hR09655: R09655 | 9,15,9'-tricis-zeta-Carotene <=> 9,9'-dicis-zeta-Carotene | heterocyst cytoplasm | 5.2.1.12 | alr3954 | -
hR09656m: R09656m | H+ + O2 + NADPH + 9,9'-dicis-zeta-Carotene => 2 H2O + 7,9,9'-tricis-Neurosporene | heterocyst cytoplasm | 1.3.5.6 | all2382 | -
hR09658m: R09658m | H+ + O2 + NADPH + 7,9,9'-tricis-Neurosporene => 2 H2O + 7,9,7',9'-tetracis-Lycopene | heterocyst cytoplasm | 1.3.5.6 | all2382 | -
hR07512: R07512 | 7,9,7',9'-tetracis-Lycopene <=> Lycopene | heterocyst cytoplasm | 5.2.1.13 | alr2064 | -
hR04800m: R04800m | O2 + FADH2 + all-trans-Neurosporene <=> 2 H2O + FAD + Lycopene | heterocyst cytoplasm | 1.3.5.6, 1.3.99.26, 1.3.99.28, 1.3.99.30, 1.3.99.31 | all2382 or all7255 or alr1832 | -
hR05341: R05341 | Lycopene <=> gamma-Carotene | heterocyst cytoplasm | 2.5.1.32, 5.5.1.19 | alr0920 or alr3524 | -
hR03824: R03824 | gamma-Carotene <=> beta-Carotene | heterocyst cytoplasm | 2.5.1.32, 5.5.1.19 | alr0920 or alr3524 | -
hR07558: R07558 | H+ + O2 + NADH + beta-Carotene => H2O + NAD+ + beta-Cryptoxanthin | heterocyst cytoplasm | 1.14.13.129 | alr4009 | -
hR07559: R07559 | H+ + O2 + NADH + beta-Cryptoxanthin => H2O + NAD+ + Zeaxanthin | heterocyst cytoplasm | 1.14.13.129 | alr4009 | -
hR07571: R07571 | Zeaxanthin <=> Adonixanthin | heterocyst cytoplasm | - | alr3189 | -
hR07569: R07569 | H+ + O2 + NADH + 3'-Hydroxyechinenone <=> H2O + NAD+ + Adonixanthin | heterocyst cytoplasm | 1.14.13.129 | alr4009 | -
hR07570: R07570 | H+ + O2 + NADH + 3-Hydroxyechinenone <=> H2O + NAD+ + Adonixanthin | heterocyst cytoplasm | 1.14.13.129 | alr4009 | -
hR07573: R07573 | Adonixanthin <=> Astaxanthin | heterocyst cytoplasm | - | alr3189 | -
hR07572: R07572 | H+ + O2 + NADH + Phoenicoxanthin <=> H2O + NAD+ + Astaxanthin | heterocyst cytoplasm | 1.14.13.129 | alr4009 | -
hR07564: R07564 | beta-Cryptoxanthin <=> 3'-Hydroxyechinenone | heterocyst cytoplasm | - | alr3189 | -
hR07561: R07561 | H+ + O2 + NADH + Echinenone <=> H2O + NAD+ + 3'-Hydroxyechinenone | heterocyst cytoplasm | 1.14.13.129 | alr4009 | -
hR07566: R07566 | 3'-Hydroxyechinenone <=> Phoenicoxanthin | heterocyst cytoplasm | - | alr3189 | -
hR07567: R07567 | 3-Hydroxyechinenone <=> Phoenicoxanthin | heterocyst cytoplasm | - | alr3189 | -
hR07568: R07568 | H+ + O2 + NADH + Canthaxanthin <=> H2O + NAD+ + Phoenicoxanthin | heterocyst cytoplasm | 1.14.13.129 | alr4009 | -
hR07565: R07565 | beta-Cryptoxanthin <=> 3-Hydroxyechinenone | heterocyst cytoplasm | - | alr3189 | -
hR07857: R07857 | beta-Carotene <=> beta-Isorenieratene | heterocyst cytoplasm | - | alr2785 | -
hR07858: R07858 | beta-Isorenieratene <=> Isorenieratene | heterocyst cytoplasm | - | alr2785 | -
hRA0102: RA0102 | O2 + NADPH + beta-Carotene => 2 H+ + H2O + NADP+ + Echinenone | heterocyst cytoplasm | 1.14.99.- | all3744 | -
hR07562: R07562 | H+ + O2 + NADH + Echinenone => H2O + NAD+ + 3-Hydroxyechinenone | heterocyst cytoplasm | 1.14.13.129 | alr4009 | -
hR07563m: R07563m | Echinenone + O2 => Canthaxanthin + H2O | heterocyst cytoplasm | - | all3744 or alr3189 | -
hR07519: R07519 | H2O + Lycopene => 1-Hydroxy-1,2-dihydrolycopene | heterocyst cytoplasm | 4.2.1.131 | all0144 | -
hRN0019: RN0019 | NADPH + 1-Hydroxy-1,2-dihydrolycopene => H+ + NADP+ + 1'-Hydroxy-gamma-carotene | heterocyst cytoplasm | - | alr3524 | -
hRN0020: RN0020 | H2O + 1'-Hydroxy-gamma-carotene => 2 H+ + Plectaniaxanthin | heterocyst cytoplasm | - | - | -
hRN0021: RN0021 | H2O + Plectaniaxanthin => 2 H+ + Myxol | heterocyst cytoplasm | - | alr4009 | -
hRN0022: RN0022 | GDP-L-fucose + Myxol => GDP + (3R,2'S)-Myxol 2'-alpha-L-fucoside | heterocyst cytoplasm | - | all0143 | -
hR07557m: R07557m | O2 + NADPH + (3R,2'S)-Myxol 2'-alpha-L-fucoside => 2 H+ + H2O + NADP+ + (3S,2'S)-4-Ketomyxol 2'-alpha-L-fucoside | heterocyst cytoplasm | - | alr3189 | -
hR09692m: R09692m | FAD + 15-cis-Phytoene <=> FADH2 + all-trans-Phytofluene | heterocyst cytoplasm | 1.3.99.28, 1.3.99.29, 1.3.99.30, 1.3.99.31 | all7255 | -
hR04786m: R04786m | FAD + all-trans-Phytoene <=> FADH2 + all-trans-Phytofluene | heterocyst cytoplasm | 1.3.5.5 | alr1832 | -
hR04787m: R04787m | FAD + all-trans-Phytofluene <=> FADH2 + all-trans-zeta-Carotene | heterocyst cytoplasm | 1.3.5.5, 1.3.99.26, 1.3.99.28, 1.3.99.30, 1.3.99.31 | all2382 or all7255 or alr1832 | -
hR04798m: R04798m | O2 + FADH2 + all-trans-zeta-Carotene <=> 2 H2O + FAD + all-trans-Neurosporene | heterocyst cytoplasm | 1.3.5.6, 1.3.99.26, 1.3.99.28, 1.3.99.30, 1.3.99.31 | all2382 or all7255 or alr1832 | -
hRA0096: RA0096 | H+ + O2 + NADPH + all-trans-Neurosporene => 2 H2O + NADP+ + Lycopene | heterocyst cytoplasm | 1.3.5.6 | all2382 | -
hRA0095: RA0095 | H+ + O2 + NADPH + all-trans-zeta-Carotene => 2 H2O + NADP+ + all-trans-Neurosporene | heterocyst cytoplasm | 1.3.5.6 | all2382 | -
hRA0094: RA0094 | NADP+ + all-trans-Phytofluene => H+ + NADPH + all-trans-zeta-Carotene | heterocyst cytoplasm | 1.14.99.- | alr1832 | -
hR07270: R07270 | Prephytoene diphosphate => PPi + all-trans-Phytoene | heterocyst cytoplasm | 2.5.1.32, 5.5.1.19 | alr1833 | -
hRA0093: RA0093 | NADP+ + all-trans-Phytoene => H+ + NADPH + all-trans-Phytofluene | heterocyst cytoplasm | 1.14.99.- | alr1832 | -